filtered-Reactions.tbl (DriesClose/Validation-PaRMMoSaHN): PWY-8404
Organism: an organism or community that the file does not name
22 reactions and 9 genes.

1. 2-phospho-D-glycerate hydro-lyase (phosphoenolpyruvate-forming) (rxn00459_c0), EC 4.2.1.11
   2-Phospho-D-glycerate <=> H2O + Phosphoenolpyruvate  (cytosol)
   Genes: EABAIN_01580 or EABAIN_03285

2. ATP:pyruvate 2-O-phosphotransferase (rxn00148_c0), EC 2.7.1.40
   H+ + ADP + Phosphoenolpyruvate => Pyruvate + ATP  (cytosol)
   Genes: EABAIN_07170

3. GTP:pyruvate 2-O-phosphotransferase (rxn00304_c0), EC 2.7.1.40
   H+ + Phosphoenolpyruvate + GDP => Pyruvate + GTP  (cytosol)
   Genes: EABAIN_07170

4. CTP:pyruvate 2-O-phosphotransferase (rxn00411_c0), EC 2.7.1.40
   H+ + Phosphoenolpyruvate + CDP => Pyruvate + CTP  (cytosol)
   Genes: EABAIN_07170

5. UTP:pyruvate 2-O-phosphotransferase (rxn00460_c0), EC 2.7.1.40
   H+ + UDP + Phosphoenolpyruvate => Pyruvate + UTP  (cytosol)
   Genes: EABAIN_07170

6. ITP:pyruvate 2-O-phosphotransferase (rxn00517_c0), EC 2.7.1.40
   H+ + Phosphoenolpyruvate + IDP => Pyruvate + ITP  (cytosol)
   Genes: EABAIN_07170

7. dATP:pyruvate 2-O-phosphotransferase (rxn00840_c0), EC 2.7.1.40
   H+ + Phosphoenolpyruvate + dADP => Pyruvate + dATP  (cytosol)
   Genes: EABAIN_07170

8. dGTP:pyruvate 2-O-phosphotransferase (rxn01354_c0), EC 2.7.1.40
   H+ + Phosphoenolpyruvate + dGDP => Pyruvate + dGTP  (cytosol)
   Genes: EABAIN_07170

9. NTP:pyruvate O2-phosphotransferase (rxn01667_c0), EC 2.7.1.40
   H+ + Phosphoenolpyruvate + NDP => Pyruvate + NTP  (cytosol)
   Genes: EABAIN_07170

10. ATP:D-fructose 1-phosphotransferase (rxn00627_c0), EC 2.7.1.3
   ATP + D-Fructose => H+ + ADP + D-fructose-1-phosphate  (cytosol)

11. D-Fructose 1-phosphate D-glyceraldehyde-3-phosphate-lyase (rxn01870_c0), EC 4.1.2.13, 4.1.2.7
   D-fructose-1-phosphate <=> Glycerone-phosphate + D-Glyceraldehyde  (cytosol)
   Genes: EABAIN_10665

12. D-glyceraldehyde-3-phosphate aldose-ketose-isomerase (rxn00747_c0), EC 5.3.1.1
   Glyceraldehyde3-phosphate <=> Glycerone-phosphate  (cytosol)
   Genes: EABAIN_06045

13. D-fructose-1,6-bisphosphate D-glyceraldehyde-3-phosphate-lyase (glycerone-phosphate-forming) (rxn00786_c0), EC 4.1.2.13, 4.1.2.7
   D-fructose-1,6-bisphosphate <=> Glycerone-phosphate + Glyceraldehyde3-phosphate  (cytosol)
   Genes: EABAIN_10665

14. Sedoheptulose 1,7-bisphosphate D-glyceraldehyde-3-phosphate-lyase (rxn01334_c0), EC 4.1.2.13, 4.1.2.7
   Sedoheptulose 1,7-bisphosphate <=> Glycerone-phosphate + D-Erythrose4-phosphate  (cytosol)
   Genes: EABAIN_10665

15. beta-D-fructose-1,6-bisphosphate D-glyceraldehyde-3-phosphate-lyase (glycerone-phosphate-forming) (rxn15116_c0), EC 4.1.2.13, 4.1.2.7
   1,6-di-O-phosphonato-beta-D-fructofuranose <=> Glycerone-phosphate + Glyceraldehyde3-phosphate  (cytosol)
   Genes: EABAIN_10665

16. D-Glyceraldehyde-3-phosphate:NAD+ oxidoreductase(phosphorylating) (rxn00781_c0), EC 1.2.1.12
   Phosphate + NAD + Glyceraldehyde3-phosphate <=> H+ + NADH + 1,3-Bisphospho-D-glycerate  (cytosol)
   Genes: EABAIN_02735 or EABAIN_12315

17. ATP:3-phospho-D-glycerate 1-phosphotransferase (rxn01100_c0), EC 2.7.2.3
   ATP + 3-Phosphoglycerate <=> ADP + 1,3-Bisphospho-D-glycerate  (cytosol)
   Genes: EABAIN_01415

18. 2,3-bisphospho-D-glycerate 2-phosphohydrolase (rxn01104_c0), EC 5.4.2.11, 3.1.3.13
   H2O + DPG => Phosphate + 2 H+ + 3-Phosphoglycerate  (cytosol)
   Genes: EABAIN_01905

19. 2-Phospho-D-glycerate 2,3-phosphomutase (rxn01106_c0), EC 5.4.2.11, 3.1.3.13
   2-Phospho-D-glycerate <=> 3-Phosphoglycerate  (cytosol)
   Genes: EABAIN_01905

20. ATP:sedoheptulose 1-phosphotransferase (rxn02703_c0), EC 2.7.1.3
   ATP + Volemulose => ADP + Sedoheptulose 1-phosphate  (cytosol)

21. 3-Phospho-D-erythronate hydro-lyase (rxn02936_c0), EC 4.2.1.11
   3-Phospho-D-erythronate <=> H2O + Phosphoenol-4-deoxy-3-tetrulosonate  (cytosol)
   Genes: EABAIN_01580 or EABAIN_03285

22. ATP:sedoheptulose 1-phosphotransferase (rxn15430_c0), EC 2.7.1.3
   ATP + beta-D-Sedoheptulose => ADP + Sedoheptulose 1-phosphate  (cytosol)

Genes: EABAIN_07170, EABAIN_01580, EABAIN_03285, EABAIN_06045, EABAIN_02735, EABAIN_12315, EABAIN_10665, EABAIN_01415, EABAIN_01905